One subsystem of Sphingomonas_sp__Leaf357_SEED_model (roschlec/phdproject), a genome-scale metabolic model of Sphingomonas sp. Leaf357: 8 reactions and 25 genes.
The model file names no subsystems; reactions are grouped by the subsystem or pathway that their identifiers have in BiGG, VMH, KEGG or MetaCyc, so a group may be only a fragment of its pathway.

reaction | equation | compartment | EC | gene rule | PMID
3 Oxopropanoate NAD oxidoreductase decarboxylating CoA acetylating | NAD + CoA + 3-Oxopropanoate ⇌ NADH + CO2 + Acetyl-CoA | cytosol_0 | 1.2.1.18, 1.2.1.27 | fig|1736350.4.peg.1601 | -
N-Acetyl-beta-alanine amidohydrolase | H2O + N-Acetyl-beta-alanine ⇌ Acetate + beta-Alanine | cytosol_0 | 3.5.1.21 | fig|1736350.4.peg.2192 | -
3 aminopropanal NAD oxidoreductase | NADH + 2 H+ + beta-Alanine ⇌ H2O + NAD + 3-Aminopropanal | cytosol_0 | 1.2.1.-, 1.2.1.19, 1.2.1.3 | fig|1736350.4.peg.974 or fig|1736350.4.peg.3617 or fig|1736350.4.peg.2631 or fig|1736350.4.peg.1531 or fig|1736350.4.peg.958 | -
Pantoate beta alanine ligase AMP forming | ATP + beta-Alanine + Pantoate → PPi + AMP + 2 H+ + PAN | cytosol_0 | 6.3.2.1 | fig|1736350.4.peg.294 | -
rxn02261 | CoA + 2 H+ + Hydracrylic acid ⇌ H2O + 3-Hydroxypropanoyl-CoA | cytosol_0 | 3.1.2.4 | fig|1736350.4.peg.1606 | -
3-Hydroxypropionyl-CoA hydro-lyase | 3-Hydroxypropanoyl-CoA ⇌ H2O + Acrylyl-CoA | cytosol_0 | 4.2.1.116, 4.2.1.17 | (fig|1736350.4.peg.3007 or fig|1736350.4.peg.2047 or fig|1736350.4.peg.1207 or fig|1736350.4.peg.2478 or fig|1736350.4.peg.963 or fig|1736350.4.peg.1536 or fig|1736350.4.peg.890 or fig|1736350.4.peg.895 or fig|1736350.4.peg.1607 or fig|1736350.4.peg.3292 or fig|1736350.4.peg.1036 or fig|1736350.4.peg.1025 or fig|1736350.4.peg.1315) or fig|1736350.4.peg.2450 | -
beta alanyl CoA ammonia lyase acryloyl CoA forming | beta-Alanyl-CoA ⇌ NH3 + Acrylyl-CoA | cytosol_0 | 4.3.1.6 | fig|1736350.4.peg.645 | -
L aspartate 1 carboxy lyase beta alanine forming | L-Aspartate + H+ → CO2 + beta-Alanine | cytosol_0 | 4.1.1.11, 4.1.1.15 | fig|1736350.4.peg.3470 | -

Subsystem: beta-Alanine metabolism